carve_LBmedium_gram_Btheta (inestm28/BioinformaticsDissertation2022): Purine and Pyrimidine Biosynthesis
Organism: an organism or community that the file does not name
26 reactions and 31 genes.
The model file names no subsystems; reactions are grouped by the subsystem or pathway that their identifiers have in BiGG, VMH, KEGG or MetaCyc, so a group may be only a fragment of its pathway.

reaction | equation | compartment | EC | gene rule | PMID
Adenylosuccinate synthase | L-Aspartate + GTP + IMP → N6-(1,2-Dicarboxyethyl)-AMP + GDP + 2 H+ + Phosphate | cytosol | 6.3.4.4 | WP_008763215.1 | -
Adenylsuccinate lyase | N6-(1,2-Dicarboxyethyl)-AMP ⇌ AMP + Fumarate | cytosol | 4.3.2.2 | WP_008760796.1 | -
Adenylosuccinate lyase | (S)-2-[5-Amino-1-(5-phospho-D-ribosyl)imidazole-4-carboxamido]succinate ⇌ 5-Amino-1-(5-Phospho-D-ribosyl)imidazole-4-carboxamide + Fumarate | cytosol | 4.3.2.2 | WP_008760796.1 | -
Phosphoribosylaminoimidazolecarboxamide formyltransferase | 10-Formyltetrahydrofolate + 5-Amino-1-(5-Phospho-D-ribosyl)imidazole-4-carboxamide ⇌ 5-Formamido-1-(5-phospho-D-ribosyl)imidazole-4-carboxamide + 5,6,7,8-Tetrahydrofolate | cytosol | 2.1.2.3 | WP_008762746.1 or WP_008765038.1 | -
IMP cyclohydrolase | H2O + IMP ⇌ 5-Formamido-1-(5-phospho-D-ribosyl)imidazole-4-carboxamide | cytosol | 2.1.2.3, 3.5.4.10 | WP_008762746.1 | -
Phosphoribosylglycinamide formyltransferase | 10-Formyltetrahydrofolate + N1-(5-Phospho-D-ribosyl)glycinamide ⇌ N2-Formyl-N1-(5-phospho-D-ribosyl)glycinamide + H+ + 5,6,7,8-Tetrahydrofolate | cytosol | 2.1.2.2 | WP_008765260.1 or WP_011108788.1 | -
Phosphoribosylformylglycinamidine synthase | ATP + N2-Formyl-N1-(5-phospho-D-ribosyl)glycinamide + L-Glutamine + H2O → ADP + 2-(Formamido)-N1-(5-phospho-D-ribosyl)acetamidine + L-Glutamate + 2 H+ + Phosphate | cytosol | 6.3.5.3 | WP_008767801.1 | -
Phosphoribosylaminoimidazole synthase | ATP + 2-(Formamido)-N1-(5-phospho-D-ribosyl)acetamidine → ADP + 5-amino-1-(5-phospho-D-ribosyl)imidazole + H+ + Phosphate | cytosol | 6.3.3.1 | WP_008764417.1 | -
Fumarate dependent DHORD | (S)-Dihydroorotate + Fumarate → Orotate + Succinate | cytosol | 1.3.98.1 | WP_011107714.1 or WP_062695115.1 | -
Orotate phosphoribosyltransferase | Orotidine 5'-phosphate + Diphosphate ⇌ Orotate + 5-Phospho-alpha-D-ribose 1-diphosphate | cytosol | 2.4.2.10 | WP_008762667.1 | -
Glutamine phosphoribosyldiphosphate amidotransferase | L-Glutamine + H2O + 5-Phospho-alpha-D-ribose 1-diphosphate → L-Glutamate + Diphosphate + 5-Phospho-beta-D-ribosylamine | cytosol | 2.4.2.14 | WP_008764741.1 or WP_008765068.1 | -
Phosphoribosylglycinamide synthase | ATP + Glycine + 5-Phospho-beta-D-ribosylamine ⇌ ADP + N1-(5-Phospho-D-ribosyl)glycinamide + H+ + Phosphate | cytosol | 6.3.4.13 | WP_011108718.1 | -
GAR transformylase-T | ATP + Formate + N1-(5-Phospho-D-ribosyl)glycinamide → ADP + N2-Formyl-N1-(5-phospho-D-ribosyl)glycinamide + H+ + Phosphate | cytosol | 2.1.2.- | WP_008765582.1 or WP_011108788.1 | -
Aspartate carbamoyltransferase | L-Aspartate + Carbamoyl phosphate → N-Carbamoyl-L-aspartate + H+ + Phosphate | cytosol | 2.1.3.2 | WP_008761416.1 or WP_011107320.1 or (WP_008761415.1 and WP_008761416.1) | -
Dihydroorotase | (S)-Dihydroorotate + H2O ⇌ N-Carbamoyl-L-aspartate + H+ | cytosol | 3.5.2.3 | WP_008766200.1 or WP_011107320.1 | -
CTP synthase (glutamine) | ATP + L-Glutamine + H2O + UTP → ADP + CTP + L-Glutamate + 2 H+ + Phosphate | cytosol | 6.3.4.2 | WP_008763175.1 | -
Dihydoorotic acid dehydrogenase (quinone8) | (S)-Dihydroorotate + Ubiquinone-8 → Orotate + Ubiquinol-8 | cytosol | - | WP_062695115.1 | -
Dihydroorotic acid (menaquinone-8) | (S)-Dihydroorotate + Menaquinone 8 → Menaquinol 8 + Orotate | cytosol | - | WP_062695115.1 or (WP_008765719.1 and WP_008765720.1) | -
Dihydoorotic acid dehydrogenase  irreversible | (S)-Dihydroorotate + O2 → Hydrogen peroxide + Orotate | cytosol | 1.3.99.11 | WP_008765719.1 or WP_062695115.1 | -
IMP dehydrogenase | H2O + IMP + NAD+ → H+ + NADH + Xanthosine 5'-phosphate | cytosol | 1.1.1.205 | WP_008760436.1 or WP_008760772.1 | -
GMP synthase | ATP + Ammonium + Xanthosine 5'-phosphate → AMP + GMP + 2 H+ + Diphosphate | cytosol | 6.3.5.2 | WP_008764459.1 | -
Guanylate kinase  GMPdATP | DATP + GMP ⇌ DADP + GDP | cytosol | 2.7.4.8 | WP_048695834.1 | -
GMP synthase | ATP + L-Glutamine + H2O + Xanthosine 5'-phosphate → AMP + L-Glutamate + GMP + 2 H+ + Diphosphate | cytosol | 6.3.5.2 | WP_008764459.1 | -
Orotidine-5'-phosphate decarboxylase | H+ + Orotidine 5'-phosphate → CO2 + UMP | cytosol | 4.1.1.23 | WP_008759883.1 | -
Phosphoribosylaminoimidazolesuccinocarboxamide synthase | 5-amino-1-(5-phospho-D-ribosyl)imidazole-4-carboxylate + L-Aspartate + ATP → (S)-2-[5-Amino-1-(5-phospho-D-ribosyl)imidazole-4-carboxamido]succinate + ADP + H+ + Phosphate | cytosol | 6.3.2.6 | WP_008759891.1 | -
YUMP synthetase | Alpha-D-Ribose 5-phosphate + Uracil ⇌ H2O + Pseudouridine 5 phosphate | cytosol | - | WP_008762820.1 or (WP_008760797.1 and WP_008762648.1) | -